Fructose and mannose metabolism in Eubacterium sp. CAG:274
Subsystem of 1262888.0 (lanl/friendlyNets), a genome-scale metabolic model of Eubacterium sp. CAG:274. It holds 4 reactions and 3 genes.
The model file names no subsystems; reactions are grouped by the subsystem or pathway that their identifiers have in BiGG, VMH, KEGG or MetaCyc, so a group may be only a fragment of its pathway.

1. GTP:alpha-D-mannose-1-phosphate guanylyltransferase, EC 2.7.7.13
   D-Mannose1-phosphate + GTP → GDP-mannose + PPi  (cytosol)
   Genes: CDC21106.1

2. ATP:D-fructose-1-phosphate 6-phosphotransferase, EC 2.7.1.56
   ATP + D-fructose-1-phosphate → D-fructose-1,6-bisphosphate + ADP + H+  (cytosol)
   Genes: CDC20793.1

3. D-Fructose 1-phosphate D-glyceraldehyde-3-phosphate-lyase, EC 4.1.2.13
   D-fructose-1-phosphate ⇌ D-Glyceraldehyde + Glycerone-phosphate  (cytosol)
   Genes: CDC21339.1

4. GDP:D-mannose-1-phosphate guanylyltransferase, EC 2.7.7.22
   GDP + D-Mannose1-phosphate → Phosphate + GDP-mannose  (cytosol)
   Genes: CDC21106.1

Genes: CDC21106.1, CDC20793.1, CDC21339.1